A KEGG organism pathway
Organism: Prodigiosinella aquatilis (Prokaryotes > Bacteria > Enterobacteria > Prodigiosinella) (part 2 of 2)
Projected from a reference pathway through KEGG orthologs, so not all of it need apply to this organism.

## Reaction sequence 11
Step 5: (R)-Pantoate + beta-Alanine => Pantothenate. ATP + (R)-Pantoate + beta-Alanine <=> AMP + Diphosphate + Pantothenate (R02473, EC 6.3.2.1). Catalysed by pantoate--beta-alanine ligase: panC (PCO85_16985).

## Reaction sequence 12
Step 1: Pantothenate => D-4'-Phosphopantothenate. ATP + Pantothenate <=> ADP + D-4'-Phosphopantothenate (R03018, EC 2.7.1.33). Catalysed by type I pantothenate kinase: coaA (PCO85_01330).
Step 2: D-4'-Phosphopantothenate => (R)-4'-Phosphopantothenoyl-L-cysteine. CTP + D-4'-Phosphopantothenate + L-Cysteine <=> CMP + Diphosphate + (R)-4'-Phosphopantothenoyl-L-cysteine (R04231, EC 6.3.2.5). Catalysed by phosphopantothenoylcysteine decarboxylase / phosphopantothenate---cysteine ligase: coaBC (PCO85_00505).
Step 3: (R)-4'-Phosphopantothenoyl-L-cysteine => Pantetheine 4'-phosphate. (R)-4'-Phosphopantothenoyl-L-cysteine <=> Pantetheine 4'-phosphate + CO2 (R03269, EC 4.1.1.36). Catalysed by phosphopantothenoylcysteine decarboxylase / phosphopantothenate---cysteine ligase: coaBC.
Step 4: Pantetheine 4'-phosphate => Dephospho-CoA. ATP + Pantetheine 4'-phosphate <=> Diphosphate + Dephospho-CoA (R03035, EC 2.7.7.3). Catalysed by pantetheine-phosphate adenylyltransferase: coaD (PCO85_00475).
Step 5: Dephospho-CoA => CoA. ATP + Dephospho-CoA <=> ADP + CoA (R00130, EC 2.7.1.24). Catalysed by dephospho-CoA kinase: coaE (PCO85_19320).

## Reaction sequence 13
Step 1: Pimeloyl-[acyl-carrier protein] => 8-Amino-7-oxononanoate. Pimeloyl-[acyl-carrier protein] + L-Alanine <=> 8-Amino-7-oxononanoate + Acyl-carrier protein + CO2 (R10124, EC 2.3.1.47). Catalysed by 8-amino-7-oxononanoate synthase: bioF (PCO85_13235).
Step 2: New starting compound: Pimeloyl-CoA => 8-Amino-7-oxononanoate. Pimeloyl-CoA + L-Alanine <=> 8-Amino-7-oxononanoate + CoA + CO2 (R03210, EC 2.3.1.47). Catalysed by 8-amino-7-oxononanoate synthase: bioF.
Step 3: 8-Amino-7-oxononanoate => 7,8-Diaminononanoate. S-Adenosyl-L-methionine + 8-Amino-7-oxononanoate <=> S-Adenosyl-4-methylthio-2-oxobutanoate + 7,8-Diaminononanoate (R03231, EC 2.6.1.62). Catalysed by adenosylmethionine---8-amino-7-oxononanoate aminotransferase: bioA (PCO85_13245).
Step 4: 7,8-Diaminononanoate => Dethiobiotin. ATP + 7,8-Diaminononanoate + CO2 <=> ADP + Orthophosphate + Dethiobiotin (R03182, EC 6.3.3.3). Catalysed by dethiobiotin synthetase: bioD (PCO85_11020), bioD (PCO85_13225).
Step 5: Dethiobiotin => Biotin. Dethiobiotin + Sulfur donor + 2 S-Adenosyl-L-methionine + 2 e- + 2 H+ <=> Biotin + 2 L-Methionine + 2 5'-Deoxyadenosine (R01078, EC 2.8.1.6). Catalysed by biotin synthase: bioB (PCO85_13240).

## Reaction sequence 14
Step 1: GTP => (8S)-3',8-Cyclo-7,8-dihydroguanosine 5'-triphosphate. GTP + S-Adenosyl-L-methionine + Reduced acceptor <=> (8S)-3',8-Cyclo-7,8-dihydroguanosine 5'-triphosphate + 5'-Deoxyadenosine + L-Methionine + Acceptor (R09394, EC 4.1.99.22). Catalysed by GTP 3',8-cyclase: moaA (PCO85_08185).
Step 2: (8S)-3',8-Cyclo-7,8-dihydroguanosine 5'-triphosphate => Precursor Z. (8S)-3',8-Cyclo-7,8-dihydroguanosine 5'-triphosphate + H2O <=> Precursor Z + Diphosphate (R11372, EC 4.6.1.17). Catalysed by cyclic pyranopterin monophosphate synthase: moaC (PCO85_08195).
Step 3: Precursor Z => Molybdopterin. Precursor Z + 2 Thiocarboxy-[sulfur-carrier protein] <=> Molybdopterin + 2 Sulfur-carrier protein (R09395, EC 2.8.1.12). Catalysed by molybdopterin synthase catalytic subunit: moaE (PCO85_08205).
Step 4: Molybdopterin => Adenylated molybdopterin. ATP + Molybdopterin <=> Diphosphate + Adenylated molybdopterin (R09726, EC 2.7.7.75). Catalysed by molybdopterin adenylyltransferase: moaB (PCO85_08190); molybdopterin adenylyltransferase: mog (PCO85_19715).
Step 5: Adenylated molybdopterin => Molybdoenzyme molybdenum cofactor. Adenylated molybdopterin + Molybdate <=> Molybdoenzyme molybdenum cofactor + AMP + H2O (R09735, EC 2.10.1.1). Catalysed by molybdopterin molybdotransferase: moeA (PCO85_13280).

## Reaction sequence 15
Step 1: IMP => N6-(1,2-Dicarboxyethyl)-AMP. GTP + IMP + L-Aspartate <=> GDP + Orthophosphate + N6-(1,2-Dicarboxyethyl)-AMP (R01135, EC 6.3.4.4). Catalysed by adenylosuccinate synthase: PCO85_19960.
Step 2: N6-(1,2-Dicarboxyethyl)-AMP => AMP. N6-(1,2-Dicarboxyethyl)-AMP <=> Fumarate + AMP (R01083, EC 4.3.2.2). Catalysed by adenylosuccinate lyase: purB (PCO85_10205).
Step 3: AMP => ADP. ATP + AMP <=> 2 ADP (R00127, EC 2.7.4.3). Catalysed by adenylate kinase: adk (PCO85_06655).
Step 4: ADP => ATP. ATP + NDP <=> ADP + Nucleoside triphosphate (R00331, EC 2.7.4.6). Catalysed by nucleoside-diphosphate kinase: ndk.

## Reaction sequence 16
Step 1: Octanoyl-[acp] => [Lipoyl-carrier protein E2]-N6-octanoyl-L-lysine. Octanoyl-[acp] + Lipoyl-carrier protein E2 <=> [Lipoyl-carrier protein E2]-N6-octanoyl-L-lysine + Acyl-carrier protein (R12427, EC 2.3.1.181). Catalysed by lipoyl(octanoyl) transferase: lipB (PCO85_07045).
Step 2: [Lipoyl-carrier protein E2]-N6-octanoyl-L-lysine => Enzyme N6-(dihydrolipoyl)lysine. [Lipoyl-carrier protein E2]-N6-octanoyl-L-lysine + [Fe-S] cluster scaffold protein carrying a [4Fe-4S]2+ cluster + 2 S-Adenosyl-L-methionine + 2 Reduced [2Fe-2S] ferredoxin + 8 H+ <=> Enzyme N6-(dihydrolipoyl)lysine + [Fe-S] cluster scaffold protein + 2 Hydrogen sulfide + 4 Fe2+ + 2 L-Methionine + 2 5'-Deoxyadenosine + 2 Oxidized [2Fe-2S] ferredoxin (R12423, EC 2.8.1.8). Catalysed by lipoyl synthase: lipA (PCO85_07040).
Step 3: From the substrate of step 1: Octanoyl-[acp] => [Glycine cleavage system H]-N6-octanoyl-L-lysine. Octanoyl-[acp] + Glycine cleavage system H <=> [Glycine cleavage system H]-N6-octanoyl-L-lysine + Acyl-carrier protein (R12428, EC 2.3.1.181). Catalysed by lipoyl(octanoyl) transferase: lipB.
Step 4: [Glycine cleavage system H]-N6-octanoyl-L-lysine => Dihydrolipoylprotein. [Glycine cleavage system H]-N6-octanoyl-L-lysine + [Fe-S] cluster scaffold protein carrying a [4Fe-4S]2+ cluster + 2 S-Adenosyl-L-methionine + 2 Reduced [2Fe-2S] ferredoxin + 8 H+ <=> Dihydrolipoylprotein + [Fe-S] cluster scaffold protein + 2 Hydrogen sulfide + 4 Fe2+ + 2 L-Methionine + 2 5'-Deoxyadenosine + 2 Oxidized [2Fe-2S] ferredoxin (R12424, EC 2.8.1.8). Catalysed by lipoyl synthase: lipA.

## Reaction sequence 17
Step 1: L-Glutamate => gamma-L-Glutamyl-L-cysteine. ATP + L-Glutamate + L-Cysteine <=> ADP + Orthophosphate + gamma-L-Glutamyl-L-cysteine (R00894, EC 6.3.2.2). Catalysed by glutamate---cysteine ligase: PCO85_01095, gshA (PCO85_17470).
Step 2: gamma-L-Glutamyl-L-cysteine => Glutathione. ATP + gamma-L-Glutamyl-L-cysteine + Glycine <=> ADP + Orthophosphate + Glutathione (R00497, EC 6.3.2.3). Catalysed by glutathione synthase: gshB (PCO85_19905).

## Reaction sequence 18 (genes listed for only part of it)
Step 1: L-Glutamate => L-Glutamyl-tRNA(Glu). tRNA(Glu) + L-Glutamate + ATP <=> L-Glutamyl-tRNA(Glu) + Diphosphate + AMP (R05578, EC 6.1.1.17). Catalysed by glutamyl-tRNA synthetase: gltX (PCO85_16800).
Step 2: L-Glutamyl-tRNA(Glu) => (S)-4-Amino-5-oxopentanoate. Reaction R04109. No gene is listed for this step.
Step 3: (S)-4-Amino-5-oxopentanoate => 5-Aminolevulinate. 5-Aminolevulinate <=> (S)-4-Amino-5-oxopentanoate (R02272, EC 5.4.3.8). Catalysed by glutamate-1-semialdehyde 2,1-aminomutase: hemL (PCO85_16935).
Step 4: 5-Aminolevulinate => Porphobilinogen. 2 5-Aminolevulinate <=> Porphobilinogen + 2 H2O (R00036, EC 4.2.1.24). Catalysed by porphobilinogen synthase: hemB (PCO85_00275), hemB (PCO85_01245).
Step 5: Porphobilinogen => Hydroxymethylbilane. 4 Porphobilinogen + H2O <=> Hydroxymethylbilane + 4 Ammonia (R00084, EC 2.5.1.61). Catalysed by hydroxymethylbilane synthase: hemC (PCO85_21455).
Step 6: Hydroxymethylbilane => Uroporphyrinogen III. Hydroxymethylbilane <=> Uroporphyrinogen III + H2O (R03165, EC 4.2.1.75). Catalysed by uroporphyrinogen-III synthase: hemD (PCO85_21460).
Step 7: Uroporphyrinogen III => Coproporphyrinogen III. Uroporphyrinogen III <=> Coproporphyrinogen III + 4 CO2 (R03197, EC 4.1.1.37). Catalysed by uroporphyrinogen decarboxylase: hemE (PCO85_01455).
Step 8: Coproporphyrinogen III => Protoporphyrinogen IX. Coproporphyrinogen III + Oxygen <=> Protoporphyrinogen IX + 2 CO2 + 2 H2O (R03220, EC 1.3.3.3). Catalysed by coproporphyrinogen III oxidase: hemF (PCO85_04410). Alternatively: Coproporphyrinogen III + 2 S-Adenosyl-L-methionine <=> Protoporphyrinogen IX + 2 CO2 + 2 L-Methionine + 2 5'-Deoxyadenosine (R06895, EC 1.3.98.3). Catalysed by oxygen-independent coproporphyrinogen III oxidase: hemN (PCO85_00120).
Step 9: Protoporphyrinogen IX => Protoporphyrin. Protoporphyrinogen IX + 3 Quinone <=> Protoporphyrin + 3 Hydroquinone (R09489, EC 1.3.5.3). Catalysed by menaquinone-dependent protoporphyrinogen oxidase: hemG (PCO85_01290).
Step 10: Protoporphyrin => Heme. Protoporphyrin + Fe2+ <=> Heme + 2 H+ (R00310, EC 4.98.1.1). Catalysed by protoporphyrin/coproporphyrin ferrochelatase: hemH (PCO85_06660).

## Reaction sequence 19
Step 1: Chorismate <=> 4-Hydroxybenzoate. Reaction R01302 (ubiC), as in step 1 of reaction sequence 4.
Step 2: 4-Hydroxybenzoate + all-trans-Polyprenyl diphosphate => 4-Hydroxy-3-polyprenylbenzoate. Reaction R05000 (ubiA), as in step 2 of reaction sequence 4.
Step 3: 4-Hydroxy-3-polyprenylbenzoate => 2-Polyprenylphenol. Reaction R04985 (ubiD, PCO85_05055, PCO85_15120), as in step 3 of reaction sequence 4.
Step 4: 2-Polyprenylphenol => 2-Polyprenyl-6-hydroxyphenol. 2-Polyprenylphenol + Prephenate + Acceptor <=> 2-Polyprenyl-6-hydroxyphenol + Phenylpyruvate + CO2 + Reduced acceptor (R13439, EC 1.97.1.15). Catalysed by 2-(all-trans-polyprenyl)phenol 6-hydroxylase (prephenate) UbiU: PCO85_03455; 2-(all-trans-polyprenyl)phenol 6-hydroxylase (prephenate) UbiV: PCO85_03450.
Step 5: 2-Polyprenyl-6-hydroxyphenol => 2-Polyprenyl-6-methoxyphenol. Reaction R08769 (ubiG), as in step 5 of reaction sequence 4.
Step 6: 2-Polyprenyl-6-methoxyphenol => 2-Methoxy-6-all-trans-polyprenyl-1,4-benzoquinol. 2-Polyprenyl-6-methoxyphenol + Prephenate + Acceptor <=> 2-Methoxy-6-all-trans-polyprenyl-1,4-benzoquinol + Phenylpyruvate + CO2 + Reduced acceptor (R13440, EC 1.97.1.15). Catalysed by 2-(all-trans-polyprenyl)phenol 6-hydroxylase (prephenate) UbiU: PCO85_03455; 2-(all-trans-polyprenyl)phenol 6-hydroxylase (prephenate) UbiV: PCO85_03450.
Step 7: 2-Methoxy-6-all-trans-polyprenyl-1,4-benzoquinol => 5-Methoxy-2-methyl-3-(all-trans-polyprenyl)benzene-1,4-diol. Reaction R09737 (ubiE), as in step 7 of reaction sequence 4.
Step 8: 5-Methoxy-2-methyl-3-(all-trans-polyprenyl)benzene-1,4-diol => 3-Demethylubiquinol. 5-Methoxy-2-methyl-3-(all-trans-polyprenyl)benzene-1,4-diol + Prephenate + Acceptor <=> 3-Demethylubiquinol + Phenylpyruvate + CO2 + Reduced acceptor (R13441, EC 1.97.1.15). Catalysed by 2-(all-trans-polyprenyl)phenol 6-hydroxylase (prephenate) UbiU: PCO85_03455; 2-(all-trans-polyprenyl)phenol 6-hydroxylase (prephenate) UbiV: PCO85_03450.
Step 9: 3-Demethylubiquinol => Ubiquinol. Reaction R12657 (ubiG), as in step 9 of reaction sequence 4.

## Reaction sequence 20 (genes listed for only part of it)
Step 1: L-Glutamyl-tRNA(Glu) => (S)-4-Amino-5-oxopentanoate. Reaction R04109. No gene is listed for this step.
Step 2: (S)-4-Amino-5-oxopentanoate => 5-Aminolevulinate. Reaction R02272 (hemL), as in step 3 of reaction sequence 18.
Step 3: 5-Aminolevulinate => Porphobilinogen. Reaction R00036 (hemB), as in step 4 of reaction sequence 18.
Step 4: Porphobilinogen => Hydroxymethylbilane. Reaction R00084 (hemC), as in step 5 of reaction sequence 18.
Step 5: Hydroxymethylbilane => Uroporphyrinogen III. Reaction R03165 (hemD), as in step 6 of reaction sequence 18.
Step 6: Uroporphyrinogen III => Precorrin 2. 2 S-Adenosyl-L-methionine + Uroporphyrinogen III <=> 2 S-Adenosyl-L-homocysteine + Precorrin 2 (R03194, EC 2.1.1.107). Catalysed by uroporphyrin-III C-methyltransferase / precorrin-2 dehydrogenase / sirohydrochlorin ferrochelatase: cobA (PCO85_02705), cysG (PCO85_18170); uroporphyrin-III C-methyltransferase: hemX (PCO85_21465).
Step 7: Precorrin 2 => Sirohydrochlorin. Precorrin 2 + NAD+ <=> Sirohydrochlorin + NADH + H+ (R03947, EC 1.3.1.76). Catalysed by uroporphyrin-III C-methyltransferase / precorrin-2 dehydrogenase / sirohydrochlorin ferrochelatase: cobA, cysG.
Step 8: Sirohydrochlorin => Siroheme. Siroheme + 2 H+ <=> Fe2+ + Sirohydrochlorin (R02864, EC 4.99.1.4). Catalysed by uroporphyrin-III C-methyltransferase / precorrin-2 dehydrogenase / sirohydrochlorin ferrochelatase: cobA, cysG.

## Reaction sequence 21 (genes listed for only part of it)
Step 1: Tetrahydrofolate => 5,10-Methylenetetrahydrofolate. 5,10-Methylenetetrahydrofolate + Glycine + H2O <=> Tetrahydrofolate + L-Serine (R00945, EC 2.1.2.1). Catalysed by glycine hydroxymethyltransferase: glyA (PCO85_16585).
Step 2: 5,10-Methylenetetrahydrofolate <=> 5,10-Methenyltetrahydrofolate. 5,10-Methylenetetrahydrofolate + NADP+ <=> 5,10-Methenyltetrahydrofolate + NADPH (R01220, EC 1.5.1.5). Catalysed by methylenetetrahydrofolate dehydrogenase (NADP+) / methenyltetrahydrofolate cyclohydrolase: folD (PCO85_15785).
Step 3: 5,10-Methenyltetrahydrofolate <=> 10-Formyltetrahydrofolate. 5,10-Methenyltetrahydrofolate + H2O <=> 10-Formyltetrahydrofolate + H+ (R01655, EC 3.5.4.9). Catalysed by methylenetetrahydrofolate dehydrogenase (NADP+) / methenyltetrahydrofolate cyclohydrolase: folD.
Step 4: 10-Formyltetrahydrofolate => Tetrahydrofolate. Reaction R00943. No gene is listed for this step.

## Further reactions
  Cob(II)yrinate a,c diamide => Adenosyl cobyrinate a,c diamide. 2 ATP + 2 Cob(II)yrinate a,c diamide + [Reduced NADPH---hemoprotein reductase] <=> 2 Triphosphate + 2 Adenosyl cobyrinate a,c diamide + [Oxidized NADPH---hemoprotein reductase] (R12184, EC 2.5.1.17). Catalysed by cob(I)alamin adenosyltransferase: cobO (PCO85_10805).
  Coproporphyrin III => Fe-coproporphyrin III. Fe-coproporphyrin III + 2 H+ <=> Coproporphyrin III + Fe2+ (R11329, EC 4.99.1.9). Catalysed by protoporphyrin/coproporphyrin ferrochelatase: hemH.
  D-Fructose 6-phosphate => D-Mannose 6-phosphate. D-Mannose 6-phosphate <=> D-Fructose 6-phosphate (R00772, EC 5.3.1.8). Catalysed by mannose-6-phosphate isomerase: manA (PCO85_10975).
  Glycine => 5-Aminolevulinate. Succinyl-CoA + Glycine <=> 5-Aminolevulinate + CoA + CO2 (R00830, EC 2.3.1.37). Catalysed by 5-aminolevulinate synthase: hemA (PCO85_05335).
  D-Glucose 1-phosphate => UDP-glucose. UTP + D-Glucose 1-phosphate <=> Diphosphate + UDP-glucose (R00289, EC 2.7.7.9). Catalysed by UTP--glucose-1-phosphate uridylyltransferase: PCO85_07575, galU (PCO85_10660).
  UDP-glucose => UDP-glucuronate. UDP-glucose + H2O + 2 NAD+ <=> UDP-glucuronate + 2 NADH + 2 H+ (R00286, EC 1.1.1.22). Catalysed by UDPglucose 6-dehydrogenase: PCO85_07570.
  L-Gulonate => L-Gulono-1,4-lactone. L-Gulono-1,4-lactone + H2O <=> L-Gulonate (R02933, EC 3.1.1.17). Catalysed by gluconolactonase: PCO85_19840.
  3-Aminopropanal => beta-Alanine. 3-Aminopropanal + NAD+ + H2O <=> beta-Alanine + NADH + H+ (R00904, EC 1.2.1.3). Catalysed by aldehyde dehydrogenase (NAD+): PCO85_13635.
  8-Amino-7-(carboxyamino)nonanoate => Dethiobiotin. 8-Amino-7-(carboxyamino)nonanoate + ATP <=> Dethiobiotin + ADP + Orthophosphate (R12934, EC 6.3.3.3). Catalysed by dethiobiotin synthetase: bioD.
  Chorismate => 4-Amino-4-deoxychorismate. Chorismate + L-Glutamine <=> 4-Amino-4-deoxychorismate + L-Glutamate (R01716, EC 2.6.1.85). Catalysed by para-aminobenzoate synthetase component II: PCO85_21060; para-aminobenzoate synthetase component I: pabB (PCO85_10445).
  4-Amino-4-deoxychorismate => 4-Aminobenzoate. 4-Amino-4-deoxychorismate <=> 4-Aminobenzoate + Pyruvate (R05553, EC 4.1.3.38). Catalysed by 4-amino-4-deoxychorismate lyase: pabC (PCO85_12685).
  Phylloquinone => Phylloquinol. Phylloquinone + NADH + H+ <=> Phylloquinol + NAD+ (R03816, EC 1.6.5.2). Catalysed by NAD(P)H dehydrogenase (quinone): PCO85_16040; NAD(P)H dehydrogenase (quinone): PCO85_13300; NAD(P)H dehydrogenase (quinone): PCO85_11145.
  Heme => Heme O. Heme + H2O + trans,trans-Farnesyl diphosphate <=> Heme O + Diphosphate (R07411, EC 2.5.1.141). Catalysed by heme o synthase: cyoE (PCO85_06455).
  GTP => 7,8-Dihydroneopterin 3'-triphosphate. GTP + H2O <=> 7,8-Dihydroneopterin 3'-triphosphate + Formate (R00424, EC 3.5.4.16). Catalysed by GTP cyclohydrolase IA: folE; GTP cyclohydrolase IB: folE2.
  7,8-Dihydroneopterin 3'-triphosphate => 6-Pyruvoyltetrahydropterin. 7,8-Dihydroneopterin 3'-triphosphate <=> 6-Pyruvoyltetrahydropterin + Triphosphate (R04286, EC 4.2.3.12). Catalysed by 6-pyruvoyltetrahydropterin/6-carboxytetrahydropterin synthase: queD (PCO85_18190).
  4-Methyl-5-(2-phosphooxyethyl)thiazole + 4-Amino-5-hydroxymethyl-2-methylpyrimidine diphosphate => Thiamin monophosphate. 4-Amino-5-hydroxymethyl-2-methylpyrimidine diphosphate + 4-Methyl-5-(2-phosphooxyethyl)thiazole <=> Diphosphate + Thiamin monophosphate (R03223, EC 2.5.1.3). Catalysed by thiamine-phosphate pyrophosphorylase: thiE.
  Menaquinone => Menaquinol. Menaquinone + H+ + NADH <=> Menaquinol + NAD+ (R02964, EC 1.6.5.2). Catalysed by NAD(P)H dehydrogenase (quinone): PCO85_16040; NAD(P)H dehydrogenase (quinone): PCO85_13300; NAD(P)H dehydrogenase (quinone): PCO85_11145.
  NAD+ => NADP+. ATP + NAD+ <=> ADP + NADP+ (R00104, EC 2.7.1.23). Catalysed by NAD+ kinase: nadK (PCO85_04370).
  6-Hydroxymethyl-7,8-dihydropterin diphosphate => N-[(7,8-Dihydropterin-6-yl)methyl]-4-(beta-D-ribofuranosyl)aniline 5'-phosphate. 6-Hydroxymethyl-7,8-dihydropterin diphosphate + 4-(beta-D-Ribofuranosyl)aniline 5'-phosphate <=> N-[(7,8-Dihydropterin-6-yl)methyl]-4-(beta-D-ribofuranosyl)aniline 5'-phosphate + Diphosphate (R10339, EC 2.5.1.105). Catalysed by 7,8-dihydropterin-6-yl-methyl-4-(beta-D-ribofuranosyl)aminobenzene 5'-phosphate synthase: PCO85_14520.
  Dihydrofolate <=> Folate. Dihydrofolate + NAD+ <=> Folate + NADH + H+ (R02235, EC 1.5.1.3). Catalysed by dihydrofolate reductase: folA.
  Folate => Tetrahydrofolate. Tetrahydrofolate + 2 NAD+ <=> Folate + 2 NADH + 2 H+ (R00937, EC 1.5.1.3). Catalysed by dihydrofolate reductase: folA.
  Tetrahydrofolate <=> THF-L-glutamate. ATP + Tetrahydrofolate + L-Glutamate <=> ADP + Orthophosphate + THF-L-glutamate (R00942, EC 6.3.2.17). Catalysed by dihydrofolate synthase / folylpolyglutamate synthase: folC.
  Folate => Tetrahydrofolate. Tetrahydrofolate + 2 NADP+ <=> Folate + 2 NADPH + 2 H+ (R00940, EC 1.5.1.3). Catalysed by dihydrofolate reductase: folA.
  Dihydrofolate <=> Folate. Dihydrofolate + NADP+ <=> Folate + NADPH + H+ (R02236, EC 1.5.1.3). Catalysed by dihydrofolate reductase: folA.
  UDP-glucuronate <=> UDP-D-galacturonate (R01385, EC 5.1.3.6). Catalysed by UDP-glucuronate 4-epimerase: PCO85_07565.
  4-Amino-5-hydroxymethyl-2-methylpyrimidine => 4-Amino-2-methyl-5-(phosphooxymethyl)pyrimidine. ATP + 4-Amino-5-hydroxymethyl-2-methylpyrimidine <=> ADP + 4-Amino-2-methyl-5-(phosphooxymethyl)pyrimidine (R03471, EC 2.7.1.49). Catalysed by hydroxymethylpyrimidine/phosphomethylpyrimidine kinase: thiD.
  5-(2-Hydroxyethyl)-4-methylthiazole => 4-Methyl-5-(2-phosphooxyethyl)thiazole. ATP + 5-(2-Hydroxyethyl)-4-methylthiazole <=> ADP + 4-Methyl-5-(2-phosphooxyethyl)thiazole (R04448, EC 2.7.1.50). Catalysed by hydroxyethylthiazole kinase: thiM (PCO85_16025).
  Enzyme N6-(dihydrolipoyl)lysine <=> Enzyme N6-(lipoyl)lysine. Enzyme N6-(dihydrolipoyl)lysine + NAD+ <=> Enzyme N6-(lipoyl)lysine + NADH + H+ (R07618, EC 1.8.1.4). Catalysed by dihydrolipoyl dehydrogenase: lpdA (PCO85_19250).
  Pyridoxal <=> Pyridoxal phosphate. ATP + Pyridoxal <=> ADP + Pyridoxal phosphate (R00174, EC 2.7.1.35). Catalysed by pyridoxine kinase: pdxY (PCO85_12220).
  L-Methionine => S-Adenosyl-L-methionine. Orthophosphate + Diphosphate + S-Adenosyl-L-methionine <=> ATP + L-Methionine + H2O (R00177, EC 2.5.1.6). Catalysed by S-adenosylmethionine synthetase: metK (PCO85_19885).
  Nicotinamide => Nicotinate. Nicotinamide + H2O <=> Nicotinate + Ammonia (R01268, EC 3.5.1.19). Catalysed by nicotinamidase/pyrazinamidase: pncA (PCO85_10585).
  Nicotinate => Nicotinate D-ribonucleotide. Nicotinate D-ribonucleotide + Diphosphate + ADP + Orthophosphate <=> Nicotinate + 5-Phospho-alpha-D-ribose 1-diphosphate + ATP + H2O + H+ (R01724, EC 6.3.4.21). Catalysed by nicotinate phosphoribosyltransferase: pncB (PCO85_12480).
  Cob(I)alamin => Cobamide coenzyme. ATP + Cob(I)alamin <=> Triphosphate + Cobamide coenzyme (R01492, EC 2.5.1.17). Catalysed by cob(I)alamin adenosyltransferase: cobO.
  Pyridoxine <=> Pyridoxine phosphate. ATP + Pyridoxine <=> ADP + Pyridoxine phosphate (R01909, EC 2.7.1.35). Catalysed by pyridoxine kinase: pdxY.
  5,6,7,8-Tetrahydromethanopterin => Tetrahydrosarcinapterin. ATP + 5,6,7,8-Tetrahydromethanopterin + L-Glutamate <=> ADP + Orthophosphate + Tetrahydrosarcinapterin (R09594, EC 6.3.2.33). Catalysed by tetrahydromethanopterin:alpha-L-glutamate ligase: PCO85_01115.
  L-Cysteine => [Enzyme]-S-sulfanylcysteine. [Enzyme]-cysteine + L-Cysteine <=> [Enzyme]-S-sulfanylcysteine + L-Alanine (R07460, EC 2.8.1.7). Catalysed by cysteine desulfurase: PCO85_16535, nifS (PCO85_20170).
  Octanoic acid => [Lipoyl-carrier protein E2]-N6-octanoyl-L-lysine. ATP + Octanoic acid + Lipoyl-carrier protein E2 <=> [Lipoyl-carrier protein E2]-N6-octanoyl-L-lysine + AMP + Diphosphate (R12429, EC 6.3.1.20). Catalysed by lipoate---protein ligase: PCO85_12535.
  7,8-Dihydrobiopterin => Tetrahydrobiopterin. Tetrahydrobiopterin + NADP+ <=> 7,8-Dihydrobiopterin + NADPH + H+ (R11765, EC 1.5.1.3). Catalysed by dihydrofolate reductase: folA.
  THF-polyglutamate <=> THF-polyglutamate. ATP + THF-polyglutamate(n) + L-Glutamate <=> ADP + Orthophosphate + THF-polyglutamate(n+1) (R04241, EC 6.3.2.17). Catalysed by dihydrofolate synthase / folylpolyglutamate synthase: folC.

This pathway is Biosynthesis of cofactors - Prodigiosinella aquatilis.
KEGG pathway prod01240

## Modules complete in this genome
  Riboflavin biosynthesis, plants and bacteria, GTP => riboflavin/FMN/FAD (M00125)
  Tetrahydrofolate biosynthesis, GTP => THF (M00126)
  Thiamine biosynthesis, prokaryotes, AIR (+ DXP/tyrosine) => TMP/TPP (M00127)
  Adenine ribonucleotide biosynthesis, IMP => ADP,ATP (M00049)
  De novo pyrimidine biosynthesis, glutamine (+ PRPP) => UMP (M00051)
  Pyrimidine ribonucleotide biosynthesis, UMP => UDP/UTP,CDP/CTP (M00052)
  NAD biosynthesis, aspartate => quinolinate => NAD (M00115)
  Menaquinone biosynthesis, chorismate (+ polyprenyl-PP) => menaquinol (M00116)
  Ubiquinone biosynthesis, prokaryotes, chorismate (+ polyprenyl-PP) => ubiquinol (M00117)
  Glutathione biosynthesis, glutamate => glutathione (M00118)
  Pantothenate biosynthesis, valine/L-aspartate => pantothenate (M00119)
  Coenzyme A biosynthesis, pantothenate => CoA (M00120)
  Biotin biosynthesis, pimeloyl-ACP/CoA => biotin (M00123)
  Pyridoxal phosphate biosynthesis, erythrose-4P => pyridoxal-P (M00124)
  Pimeloyl-ACP biosynthesis, BioC-BioH pathway, malonyl-ACP => pimeloyl-ACP (M00572)
  Lipoic acid biosynthesis, plants and bacteria, octanoyl-ACP => dihydrolipoyl-E2/H (M00881)
  Molybdenum cofactor biosynthesis, GTP => molybdenum cofactor (M00880)
